AGORA2 Salmonella enterica subsp enterica serovar Pomona str ATCC 10729: Transport, periplasmatic (part 2 of 6)
Organism: Salmonella enterica subsp enterica serovar Pomona str ATCC 10729
1078 reactions.

reaction | equation | compartment | EC | gene rule | PMID
Acetyl 4-Aminobenzoylglycine diffusion extracellular to periplasm | Acetyl 4-Aminobenzoylglycine [extracellular space] <=> Acetyl 4-Aminobenzoylglycine [periplasm] | several | - | - | -
acetate diffusion extracellular to periplasm | Acetate [extracellular space] <=> Acetate [periplasm] | several | - | - | -
acetate transporter, periplasmatic | Acetate [periplasm] <=> Acetate [cytosol] | several | - | - | -
Adenine diffusion extracellular to periplasm | Adenine [extracellular space] <=> Adenine [periplasm] | several | - | - | -
Adenosine diffusion extracellular to periplasm | Adenosine [extracellular space] <=> Adenosine [periplasm] | several | - | - | -
Adenosine Transport Cnt3, periplasmatic | Adenosine [periplasm] + H+ [periplasm] <=> Adenosine [cytosol] + H+ [cytosol] | several | - | - | -
Adenosylcobalamin diffusion extracellular to periplasm | Adenosylcobalamin [extracellular space] <=> Adenosylcobalamin [periplasm] | several | - | - | -
Adenosylcobalamin transport via ABC system, periplasmatic | Adenosylcobalamin [periplasm] + ATP [cytosol] + H2O [cytosol] => Adenosylcobalamin [cytosol] + ADP [cytosol] + H+ [cytosol] + phosphate [cytosol] | several | - | - | -
Release of B12 by SIMPle Diffusion, periplasmatic | Adenosylcobalamin [cytosol] => Adenosylcobalamin [periplasm] | several | - | - | -
2-Oxoglutarate diffusion extracellular to periplasm | 2-Oxoglutarate [extracellular space] <=> 2-Oxoglutarate [periplasm] | several | - | - | -
2-oxoglutarate reversible transport via symport, periplasmatic | 2-Oxoglutarate [periplasm] + H+ [periplasm] <=> 2-Oxoglutarate [cytosol] + H+ [cytosol] | several | - | - | -
L-alanyl-L-aspartate diffusion extracellular to periplasm | L-alanyl-L-aspartate [extracellular space] <=> L-alanyl-L-aspartate [periplasm] | several | - | - | -
L-alanyl-L-aspartate transport via ABC system, periplasmatic | L-alanyl-L-aspartate [periplasm] + ATP [cytosol] + H2O [cytosol] => ADP [cytosol] + L-alanyl-L-aspartate [cytosol] + H+ [cytosol] + phosphate [cytosol] | several | - | - | -
L-alanyl-L-glutamine diffusion extracellular to periplasm | L-alanyl-L-glutamine [extracellular space] <=> L-alanyl-L-glutamine [periplasm] | several | - | - | -
L-alanyl-L-glutamine transport via ABC system, periplasmatic | L-alanyl-L-glutamine [periplasm] + ATP [cytosol] + H2O [cytosol] => ADP [cytosol] + L-alanyl-L-glutamine [cytosol] + H+ [cytosol] + phosphate [cytosol] | several | - | - | -
L-alanyl-L-glutamate diffusion extracellular to periplasm | L-alanyl-L-glutamate [extracellular space] <=> L-alanyl-L-glutamate [periplasm] | several | - | - | -
L-alanyl-L-glutamate transport via ABC system, periplasmatic | L-alanyl-L-glutamate [periplasm] + ATP [cytosol] + H2O [cytosol] => ADP [cytosol] + L-alanyl-L-glutamate [cytosol] + H+ [cytosol] + phosphate [cytosol] | several | - | - | -
L-alanylglycine diffusion extracellular to periplasm | L-alanylglycine [extracellular space] <=> L-alanylglycine [periplasm] | several | - | - | -
L-alanylglycine transport via ABC system, periplasmatic | L-alanylglycine [periplasm] + ATP [cytosol] + H2O [cytosol] => ADP [cytosol] + L-alanylglycine [cytosol] + H+ [cytosol] + phosphate [cytosol] | several | - | - | -
L-alanyl-L-histidine diffusion extracellular to periplasm | L-alanyl-L-histidine [extracellular space] <=> L-alanyl-L-histidine [periplasm] | several | - | - | -
L-alanyl-L-histidine transport via ABC system, periplasmatic | L-alanyl-L-histidine [periplasm] + ATP [cytosol] + H2O [cytosol] => ADP [cytosol] + L-alanyl-L-histidine [cytosol] + H+ [cytosol] + phosphate [cytosol] | several | - | - | -
L-alanyl-L-leucine diffusion extracellular to periplasm | L-alanyl-L-leucine [extracellular space] <=> L-alanyl-L-leucine [periplasm] | several | - | - | -
L-alanyl-L-leucine transport via ABC system, periplasmatic | L-alanyl-L-leucine [periplasm] + ATP [cytosol] + H2O [cytosol] => ADP [cytosol] + L-alanyl-L-leucine [cytosol] + H+ [cytosol] + phosphate [cytosol] | several | - | - | -
L-alanyl-L-threonine diffusion extracellular to periplasm | L-alanyl-L-threonine [extracellular space] <=> L-alanyl-L-threonine [periplasm] | several | - | - | -
L-alanyl-L-threonine transport via ABC system, periplasmatic | L-alanyl-L-threonine [periplasm] + ATP [cytosol] + H2O [cytosol] => ADP [cytosol] + L-alanyl-L-threonine [cytosol] + H+ [cytosol] + phosphate [cytosol] | several | - | - | -
D-alanine diffusion extracellular to periplasm | D-alanine [extracellular space] <=> D-alanine [periplasm] | several | - | - | -
D-Alanine Transport via Proton Symport, periplasmatic | D-alanine [periplasm] + H+ [periplasm] <=> D-alanine [cytosol] + H+ [cytosol] | several | - | - | -
L-alanine diffusion extracellular to periplasm | L-alanine [extracellular space] <=> L-alanine [periplasm] | several | - | - | -
Transport of Alanine via Pat4, periplasmatic | L-alanine [periplasm] <=> L-alanine [cytosol] | several | - | - | -
L-alanine transport in via proton symport, periplasmatic | L-alanine [periplasm] + H+ [periplasm] => L-alanine [cytosol] + H+ [cytosol] | several | - | - | -
4-Hydroxyalprazolam Glucuronide diffusion extracellular to periplasm | 4-Hydroxyalprazolam Glucuronide [extracellular space] <=> 4-Hydroxyalprazolam Glucuronide [periplasm] | several | - | - | -
Glucuronate transport in via proton symport 4-Hydroxyalprazolam Glucuronide, periplasmatic | 4-Hydroxyalprazolam Glucuronide [periplasm] + H+ [periplasm] => 4-Hydroxyalprazolam Glucuronide [cytosol] + H+ [cytosol] | several | - | - | -
beta-glucuronidase reaction product export 4-Hydroxyalprazolam, periplasmatic | 4-Hydroxyalprazolam [cytosol] => 4-Hydroxyalprazolam [periplasm] | several | - | - | -
4-Hydroxyalprazolam diffusion extracellular to periplasm | 4-Hydroxyalprazolam [extracellular space] <=> 4-Hydroxyalprazolam [periplasm] | several | - | - | -
Alpha-Hydroxyalprazolam Glucuronide diffusion extracellular to periplasm | Alpha-Hydroxyalprazolam Glucuronide [extracellular space] <=> Alpha-Hydroxyalprazolam Glucuronide [periplasm] | several | - | - | -
Glucuronate transport in via proton symport Alpha-Hydroxyalprazolam Glucuronide, periplasmatic | Alpha-Hydroxyalprazolam Glucuronide [periplasm] + H+ [periplasm] => Alpha-Hydroxyalprazolam Glucuronide [cytosol] + H+ [cytosol] | several | - | - | -
beta-glucuronidase reaction product export Alpha-Hydroxyalprazolam, periplasmatic | Alpha-Hydroxyalprazolam [cytosol] => Alpha-Hydroxyalprazolam [periplasm] | several | - | - | -
Alpha-Hydroxyalprazolam diffusion extracellular to periplasm | Alpha-Hydroxyalprazolam [extracellular space] <=> Alpha-Hydroxyalprazolam [periplasm] | several | - | - | -
Desmethylalfentanil Glucuronide (AM14 Glucuronide) diffusion extracellular to periplasm | Desmethylalfentanil Glucuronide (AM14 Glucuronide) [extracellular space] <=> Desmethylalfentanil Glucuronide (AM14 Glucuronide) [periplasm] | several | - | - | -
Glucuronate transport in via proton symport Desmethylalfentanil Glucuronide (AM14 Glucuronide), periplasmatic | Desmethylalfentanil Glucuronide (AM14 Glucuronide) [periplasm] + H+ [periplasm] => Desmethylalfentanil Glucuronide (AM14 Glucuronide) [cytosol] + H+ [cytosol] | several | - | - | -
beta-glucuronidase reaction product export Desmethylalfentanil (AM14), periplasmatic | Desmethylalfentanil (AM14) [cytosol] => Desmethylalfentanil (AM14) [periplasm] | several | - | - | -
Desmethylalfentanil (AM14) diffusion extracellular to periplasm | Desmethylalfentanil (AM14) [extracellular space] <=> Desmethylalfentanil (AM14) [periplasm] | several | - | - | -
beta-glucuronidase reaction product export AM1c (cyclosporine), periplasmatic | AM1c (cyclosporine) [cytosol] => AM1c (cyclosporine) [periplasm] | several | - | - | -
AM1c (cyclosporine) diffusion extracellular to periplasm | AM1c (cyclosporine) [extracellular space] <=> AM1c (cyclosporine) [periplasm] | several | - | - | -
AM1c-glucuronide (cyclosporine) diffusion extracellular to periplasm | AM1c-glucuronide (cyclosporine) [extracellular space] <=> AM1c-glucuronide (cyclosporine) [periplasm] | several | - | - | -
Glucuronate transport in via proton symport AM1c-glucuronide (cyclosporine), periplasmatic | AM1c-glucuronide (cyclosporine) [periplasm] + H+ [periplasm] => AM1c-glucuronide (cyclosporine) [cytosol] + H+ [cytosol] | several | - | - | -
N-(4-Hydroxyphenyl)Propanamide Glucuronide (AM5 Glucuronide) diffusion extracellular to periplasm | N-(4-Hydroxyphenyl)Propanamide Glucuronide (AM5 Glucuronide) [extracellular space] <=> N-(4-Hydroxyphenyl)Propanamide Glucuronide (AM5 Glucuronide) [periplasm] | several | - | - | -
Glucuronate transport in via proton symport N-(4-Hydroxyphenyl)Propanamide Glucuronide (AM5 Glucuronide), periplasmatic | N-(4-Hydroxyphenyl)Propanamide Glucuronide (AM5 Glucuronide) [periplasm] + H+ [periplasm] => N-(4-Hydroxyphenyl)Propanamide Glucuronide (AM5 Glucuronide) [cytosol] + H+ [cytosol] | several | - | - | -
beta-glucuronidase reaction product export N-(4-Hydroxyphenyl)Propanamide (AM5), periplasmatic | N-(4-Hydroxyphenyl)Propanamide (AM5) [cytosol] => N-(4-Hydroxyphenyl)Propanamide (AM5) [periplasm] | several | - | - | -
N-(4-Hydroxyphenyl)Propanamide (AM5) diffusion extracellular to periplasm | N-(4-Hydroxyphenyl)Propanamide (AM5) [extracellular space] <=> N-(4-Hydroxyphenyl)Propanamide (AM5) [periplasm] | several | - | - | -
Desmethylnoralfentanil Glucuronide (AM6 Glucuronide) diffusion extracellular to periplasm | Desmethylnoralfentanil Glucuronide (AM6 Glucuronide) [extracellular space] <=> Desmethylnoralfentanil Glucuronide (AM6 Glucuronide) [periplasm] | several | - | - | -
Glucuronate transport in via proton symport Desmethylnoralfentanil Glucuronide (AM6 Glucuronide), periplasmatic | Desmethylnoralfentanil Glucuronide (AM6 Glucuronide) [periplasm] + H+ [periplasm] => Desmethylnoralfentanil Glucuronide (AM6 Glucuronide) [cytosol] + H+ [cytosol] | several | - | - | -
beta-glucuronidase reaction product export Desmethylnoralfentanil (AM6), periplasmatic | Desmethylnoralfentanil (AM6) [cytosol] => Desmethylnoralfentanil (AM6) [periplasm] | several | - | - | -
Desmethylnoralfentanil (AM6) diffusion extracellular to periplasm | Desmethylnoralfentanil (AM6) [extracellular space] <=> Desmethylnoralfentanil (AM6) [periplasm] | several | - | - | -
Carboxylamiodarone Glucuronide (M19) diffusion extracellular to periplasm | Carboxylamiodarone Glucuronide (M19) [extracellular space] <=> Carboxylamiodarone Glucuronide (M19) [periplasm] | several | - | - | -
Glucuronate transport in via proton symport Carboxylamiodarone Glucuronide (M19), periplasmatic | Carboxylamiodarone Glucuronide (M19) [periplasm] + H+ [periplasm] => Carboxylamiodarone Glucuronide (M19) [cytosol] + H+ [cytosol] | several | - | - | -
beta-glucuronidase reaction product export Carboxylamiodarone (M12), periplasmatic | Carboxylamiodarone (M12) [cytosol] => Carboxylamiodarone (M12) [periplasm] | several | - | - | -
Carboxylamiodarone (M12) diffusion extracellular to periplasm | Carboxylamiodarone (M12) [extracellular space] <=> Carboxylamiodarone (M12) [periplasm] | several | - | - | -
Amiodarone Glucuronide (M16) diffusion extracellular to periplasm | Amiodarone Glucuronide (M16) [extracellular space] <=> Amiodarone Glucuronide (M16) [periplasm] | several | - | - | -
Glucuronate transport in via proton symport Amiodarone Glucuronide (M16), periplasmatic | Amiodarone Glucuronide (M16) [periplasm] + H+ [periplasm] => Amiodarone Glucuronide (M16) [cytosol] + H+ [cytosol] | several | - | - | -
beta-glucuronidase reaction product export Amiodarone, periplasmatic | Amiodarone [cytosol] => Amiodarone [periplasm] | several | - | - | -
Amiodarone diffusion extracellular to periplasm | Amiodarone [extracellular space] <=> Amiodarone [periplasm] | several | - | - | -
Amantadine M6 Glucuronide diffusion extracellular to periplasm | Amantadine M6 Glucuronide [extracellular space] <=> Amantadine M6 Glucuronide [periplasm] | several | - | - | -
Glucuronate transport in via proton symport Amantadine M6 Glucuronide, periplasmatic | Amantadine M6 Glucuronide [periplasm] + H+ [periplasm] => Amantadine M6 Glucuronide [cytosol] + H+ [cytosol] | several | - | - | -
beta-glucuronidase reaction product export Oxidation Product Of M3 M6, periplasmatic | Oxidation Product Of M3 M6 [cytosol] => Oxidation Product Of M3 M6 [periplasm] | several | - | - | -
Oxidation Product Of M3 M6 diffusion extracellular to periplasm | Oxidation Product Of M3 M6 [extracellular space] <=> Oxidation Product Of M3 M6 [periplasm] | several | - | - | -
4-Aminobenzoylglycine Glucuronide diffusion extracellular to periplasm | 4-Aminobenzoylglycine Glucuronide [extracellular space] <=> 4-Aminobenzoylglycine Glucuronide [periplasm] | several | - | - | -
Glucuronate transport in via proton symport 4-Aminobenzoylglycine Glucuronide, periplasmatic | 4-Aminobenzoylglycine Glucuronide [periplasm] + H+ [periplasm] => 4-Aminobenzoylglycine Glucuronide [cytosol] + H+ [cytosol] | several | - | - | -
beta-glucuronidase reaction product export 4-Aminobenzoylglycine, periplasmatic | 4-Aminobenzoylglycine [cytosol] => 4-Aminobenzoylglycine [periplasm] | several | - | - | -
4-Aminobenzoylglycine diffusion extracellular to periplasm | 4-Aminobenzoylglycine [extracellular space] <=> 4-Aminobenzoylglycine [periplasm] | several | - | - | -
7-Amino Nitrozepam diffusion extracellular to periplasm | 7-Amino Nitrozepam [extracellular space] <=> 7-Amino Nitrozepam [periplasm] | several | - | - | -
Arabinotriose diffusion extracellular to periplasm | Arabinotriose [extracellular space] <=> Arabinotriose [periplasm] | several | - | - | -
L-arabinose diffusion extracellular to periplasm | L-arabinose [extracellular space] <=> L-arabinose [periplasm] | several | - | - | -
L-arabinose transport via ABC system, periplasmatic | L-arabinose [periplasm] + ATP [cytosol] + H2O [cytosol] => ADP [cytosol] + L-arabinose [cytosol] + H+ [cytosol] + phosphate [cytosol] | several | 3.6.3.17 | - | -
Arbutin diffusion extracellular to periplasm | Arbutin [extracellular space] <=> Arbutin [periplasm] | several | - | - | -
arbutin transport via PEP:Pyr PTS, periplasmatic | Arbutin [periplasm] + Phosphoenolpyruvate [cytosol] => Arbutin 6-phosphate [cytosol] + Pyruvate [cytosol] | several | - | - | -
L-arginine diffusion extracellular to periplasm | L-arginine [extracellular space] <=> L-arginine [periplasm] | several | - | - | -
Y+Lat2 Utilized Transport, periplasmatic | L-arginine [periplasm] + Ornithine [cytosol] <=> L-arginine [cytosol] + Ornithine [periplasm] | several | - | - | -
ornithine transport via ABC system, periplasmatic | ATP [cytosol] + H2O [cytosol] + Ornithine [periplasm] => ADP [cytosol] + H+ [cytosol] + Ornithine [cytosol] + phosphate [cytosol] | several | 3.6.3.21 | - | -
orntithine reversible transport in via proton symport, periplasmatic | H+ [periplasm] + Ornithine [periplasm] <=> H+ [cytosol] + Ornithine [cytosol] | several | - | - | -
putrescine/ornithine antiporter, periplasmatic | Ornithine [cytosol] + Putrescine [periplasm] <=> Ornithine [periplasm] + Putrescine [cytosol] | several | - | - | -
Ornithine diffusion extracellular to periplasm | Ornithine [extracellular space] <=> Ornithine [periplasm] | several | - | - | -
arsenite diffusion extracellular to periplasm | arsenite [extracellular space] <=> arsenite [periplasm] | several | - | - | -
arsenite transport via diffusion, periplasmatic | arsenite [periplasm] <=> arsenite [cytosol] | several | - | - | -
arsenate diffusion extracellular to periplasm | arsenate [extracellular space] <=> arsenate [periplasm] | several | - | - | -
Arsenate transport via permease, periplasmatic | arsenate [periplasm] <=> arsenate [cytosol] | several | - | - | -
L-aspartate diffusion extracellular to periplasm | L-aspartate [extracellular space] <=> L-aspartate [periplasm] | several | - | - | -
L-aspartate transport via ABC system, periplasmatic | L-aspartate [periplasm] + ATP [cytosol] + H2O [cytosol] => ADP [cytosol] + L-aspartate [cytosol] + H+ [cytosol] + phosphate [cytosol] | several | 3.6.3.21 | - | -
Aspartate transport via proton symport (2 H) irreversible, periplasmatic | L-aspartate [periplasm] + 2 H+ [periplasm] => L-aspartate [cytosol] + 2 H+ [cytosol] | several | - | - | -
L-asparate transport via proton symport (3 H), periplasmatic | L-aspartate [periplasm] + 3 H+ [periplasm] => L-aspartate [cytosol] + 3 H+ [cytosol] | several | - | - | -
beta-glucuronidase reaction product export atorvastatin-acid, periplasmatic | atorvastatin-acid [cytosol] => atorvastatin-acid [periplasm] | several | - | - | -
atorvastatin-acid diffusion extracellular to periplasm | atorvastatin-acid [extracellular space] <=> atorvastatin-acid [periplasm] | several | - | - | -
atorvastatin-acyl-glucuronide / G2 diffusion extracellular to periplasm | atorvastatin-acyl-glucuronide / G2 [extracellular space] <=> atorvastatin-acyl-glucuronide / G2 [periplasm] | several | - | - | -
Glucuronate transport in via proton symport atorvastatin-acyl-glucuronide / G2, periplasmatic | atorvastatin-acyl-glucuronide / G2 [periplasm] + H+ [periplasm] => atorvastatin-acyl-glucuronide / G2 [cytosol] + H+ [cytosol] | several | - | - | -
atorvastatin-ether-glucuronide -G1 diffusion extracellular to periplasm | atorvastatin-ether-glucuronide -G1 [extracellular space] <=> atorvastatin-ether-glucuronide -G1 [periplasm] | several | - | - | -
Glucuronate transport in via proton symport atorvastatin-ether-glucuronide -G1, periplasmatic | atorvastatin-ether-glucuronide -G1 [periplasm] + H+ [periplasm] => atorvastatin-ether-glucuronide -G1 [cytosol] + H+ [cytosol] | several | - | - | -
atorvastatin-lactone-ether-glucuronide / G3 diffusion extracellular to periplasm | atorvastatin-lactone-ether-glucuronide / G3 [extracellular space] <=> atorvastatin-lactone-ether-glucuronide / G3 [periplasm] | several | - | - | -
Glucuronate transport in via proton symport atorvastatin-lactone-ether-glucuronide / G3, periplasmatic | atorvastatin-lactone-ether-glucuronide / G3 [periplasm] + H+ [periplasm] => atorvastatin-lactone-ether-glucuronide / G3 [cytosol] + H+ [cytosol] | several | - | - | -
beta-glucuronidase reaction product export atorvastatin-lactone, periplasmatic | atorvastatin-lactone [cytosol] => atorvastatin-lactone [periplasm] | several | - | - | -
atorvastatin-lactone diffusion extracellular to periplasm | atorvastatin-lactone [extracellular space] <=> atorvastatin-lactone [periplasm] | several | - | - | -
Bis-(P-Hydroxy-Phenyl)-Pyridyl-2-Methane Glucuronide diffusion extracellular to periplasm | Bis-(P-Hydroxy-Phenyl)-Pyridyl-2-Methane Glucuronide [extracellular space] <=> Bis-(P-Hydroxy-Phenyl)-Pyridyl-2-Methane Glucuronide [periplasm] | several | - | - | -
Glucuronate transport in via proton symport Bis-(P-Hydroxy-Phenyl)-Pyridyl-2-Methane Glucuronide, periplasmatic | Bis-(P-Hydroxy-Phenyl)-Pyridyl-2-Methane Glucuronide [periplasm] + H+ [periplasm] => Bis-(P-Hydroxy-Phenyl)-Pyridyl-2-Methane Glucuronide [cytosol] + H+ [cytosol] | several | - | - | -
beta-glucuronidase reaction product export (Bis-(P-Hydroxyphenyl)-Pyridyl-2-Methane, periplasmatic | (Bis-(P-Hydroxyphenyl)-Pyridyl-2-Methane [cytosol] => (Bis-(P-Hydroxyphenyl)-Pyridyl-2-Methane [periplasm] | several | - | - | -
(Bis-(P-Hydroxyphenyl)-Pyridyl-2-Methane diffusion extracellular to periplasm | (Bis-(P-Hydroxyphenyl)-Pyridyl-2-Methane [extracellular space] <=> (Bis-(P-Hydroxyphenyl)-Pyridyl-2-Methane [periplasm] | several | - | - | -
beta-glucuronidase reaction product export BILR 355, periplasmatic | BILR 355 [cytosol] => BILR 355 [periplasm] | several | - | - | -
BILR 355 diffusion extracellular to periplasm | BILR 355 [extracellular space] <=> BILR 355 [periplasm] | several | - | - | -
BILR M10 diffusion extracellular to periplasm | BILR M10 [extracellular space] <=> BILR M10 [periplasm] | several | - | - | -
Glucuronate transport in via proton symport BILR M10, periplasmatic | BILR M10 [periplasm] + H+ [periplasm] => BILR M10 [cytosol] + H+ [cytosol] | several | - | - | -
BILR M12 diffusion extracellular to periplasm | BILR M12 [extracellular space] <=> BILR M12 [periplasm] | several | - | - | -
Glucuronate transport in via proton symport BILR M12, periplasmatic | BILR M12 [periplasm] + H+ [periplasm] => BILR M12 [cytosol] + H+ [cytosol] | several | - | - | -
beta-glucuronidase reaction product export BILR M14, periplasmatic | BILR M14 [cytosol] => BILR M14 [periplasm] | several | - | - | -
BILR M14 diffusion extracellular to periplasm | BILR M14 [extracellular space] <=> BILR M14 [periplasm] | several | - | - | -
BILR M15 diffusion extracellular to periplasm | BILR M15 [extracellular space] <=> BILR M15 [periplasm] | several | - | - | -
Glucuronate transport in via proton symport BILR M15, periplasmatic | BILR M15 [periplasm] + H+ [periplasm] => BILR M15 [cytosol] + H+ [cytosol] | several | - | - | -
BILR M16 diffusion extracellular to periplasm | BILR M16 [extracellular space] <=> BILR M16 [periplasm] | several | - | - | -
Glucuronate transport in via proton symport BILR M16, periplasmatic | BILR M16 [periplasm] + H+ [periplasm] => BILR M16 [cytosol] + H+ [cytosol] | several | - | - | -
beta-glucuronidase reaction product export BILR M7, periplasmatic | BILR M7 [cytosol] => BILR M7 [periplasm] | several | - | - | -
BILR M7 diffusion extracellular to periplasm | BILR M7 [extracellular space] <=> BILR M7 [periplasm] | several | - | - | -
Bosentan Glucuronide diffusion extracellular to periplasm | Bosentan Glucuronide [extracellular space] <=> Bosentan Glucuronide [periplasm] | several | - | - | -
Glucuronate transport in via proton symport Bosentan Glucuronide, periplasmatic | Bosentan Glucuronide [periplasm] + H+ [periplasm] => Bosentan Glucuronide [cytosol] + H+ [cytosol] | several | - | - | -
beta-glucuronidase reaction product export Bosentan, periplasmatic | Bosentan [cytosol] => Bosentan [periplasm] | several | - | - | -
Bosentan diffusion extracellular to periplasm | Bosentan [extracellular space] <=> Bosentan [periplasm] | several | - | - | -
Benzamide transport via proton symport, periplasm | Benzamide [periplasm] + H+ [periplasm] <=> Benzamide [cytosol] + H+ [cytosol] | several | - | - | -
Benzoic Acid Glucuronide diffusion extracellular to periplasm | Benzoic Acid Glucuronide [extracellular space] <=> Benzoic Acid Glucuronide [periplasm] | several | - | - | -
Glucuronate transport in via proton symport Benzoic Acid Glucuronide, periplasmatic | Benzoic Acid Glucuronide [periplasm] + H+ [periplasm] => Benzoic Acid Glucuronide [cytosol] + H+ [cytosol] | several | - | - | -
beta-glucuronidase reaction product export Benzoate, periplasmatic | benzoate [cytosol] => benzoate [periplasm] | several | - | - | -
benzoate diffusion extracellular to periplasm | benzoate [extracellular space] <=> benzoate [periplasm] | several | - | - | -
chenodeoxycholate diffusion extracellular to periplasm | chenodeoxycholate [extracellular space] <=> chenodeoxycholate [periplasm] | several | - | - | -
calcium(2+) diffusion extracellular to periplasm | calcium(2+) [extracellular space] <=> calcium(2+) [periplasm] | several | 3.6.3.8 | - | -
Calcium transport via proton antiport, irreversible, periplasmatic | calcium(2+) [periplasm] + H+ [cytosol] => calcium(2+) [cytosol] + H+ [periplasm] | several | - | - | -
S-carboxy ibuprofen glucuronide diffusion extracellular to periplasm | S-carboxy ibuprofen glucuronide [extracellular space] <=> S-carboxy ibuprofen glucuronide [periplasm] | several | - | - | -
Glucuronate transport in via proton symport (in),S-carboxy ibuprofen glucuronide, periplasmatic | S-carboxy ibuprofen glucuronide [periplasm] + H+ [periplasm] => S-carboxy ibuprofen glucuronide [cytosol] + H+ [cytosol] | several | - | - | -
beta-glucuronidase reaction product export,S-carboxy ibuprofen, periplasmatic | S-carboxy ibuprofen [cytosol] => S-carboxy ibuprofen [periplasm] | several | - | - | -
S-carboxy ibuprofen diffusion extracellular to periplasm | S-carboxy ibuprofen [extracellular space] <=> S-carboxy ibuprofen [periplasm] | several | - | - | -
Cob(I)alamin diffusion extracellular to periplasm | Cob(I)alamin [extracellular space] <=> Cob(I)alamin [periplasm] | several | - | - | -
Cob(1)alamin transport via ABC system, periplasmatic | ATP [cytosol] + Cob(I)alamin [periplasm] + H2O [cytosol] => ADP [cytosol] + Cob(I)alamin [cytosol] + H+ [cytosol] + phosphate [cytosol] | several | 3.6.3.33 | - | -
Cobalamin secretion, periplasmatic | Cob(I)alamin [cytosol] => Cob(I)alamin [periplasm] | several | - | - | -
Cob(II)alamin diffusion extracellular to periplasm | Cob(II)alamin [extracellular space] <=> Cob(II)alamin [periplasm] | several | - | - | -
Cob(II)alamin transport via ABC system, periplasmatic | ATP [cytosol] + Cob(II)alamin [periplasm] + H2O [cytosol] => ADP [cytosol] + Cob(II)alamin [cytosol] + H+ [cytosol] + phosphate [cytosol] | several | - | - | -
Carbamazepine Glucuronide diffusion extracellular to periplasm | Carbamazepine Glucuronide [extracellular space] <=> Carbamazepine Glucuronide [periplasm] | several | - | - | -
Glucuronate transport in via proton symport Carbamazepine Glucuronide, periplasmatic | Carbamazepine Glucuronide [periplasm] + H+ [periplasm] => Carbamazepine Glucuronide [cytosol] + H+ [cytosol] | several | - | - | -
beta-glucuronidase reaction product export Carbamazepine, periplasmatic | Carbamazepine [cytosol] => Carbamazepine [periplasm] | several | - | - | -
Carbamazepine diffusion extracellular to periplasm | Carbamazepine [extracellular space] <=> Carbamazepine [periplasm] | several | - | - | -
cadmium transport out via ABC system, periplasmatic | ATP [cytosol] + Cadmium [cytosol] + H2O [cytosol] => ADP [cytosol] + Cadmium [periplasm] + H+ [cytosol] + phosphate [cytosol] | several | - | - | -
Cadmium diffusion extracellular to periplasm | Cadmium [extracellular space] <=> Cadmium [periplasm] | several | - | - | -
CD6168 Glucuronide diffusion extracellular to periplasm | CD6168 Glucuronide [extracellular space] <=> CD6168 Glucuronide [periplasm] | several | - | - | -
Glucuronate transport in via proton symport CD6168 Glucuronide, periplasmatic | CD6168 Glucuronide [periplasm] + H+ [periplasm] => CD6168 Glucuronide [cytosol] + H+ [cytosol] | several | - | - | -
beta-glucuronidase reaction product export CD6168, periplasmatic | CD6168 [cytosol] => CD6168 [periplasm] | several | - | - | -
CD6168 diffusion extracellular to periplasm | CD6168 [extracellular space] <=> CD6168 [periplasm] | several | - | - | -
L-cysteinylglycine diffusion extracellular to periplasm | L-cysteinylglycine [extracellular space] <=> L-cysteinylglycine [periplasm] | several | - | - | -
L-cysteinylglycine transport via ABC system, periplasmatic | ATP [cytosol] + L-cysteinylglycine [periplasm] + H2O [cytosol] => ADP [cytosol] + L-cysteinylglycine [cytosol] + H+ [cytosol] + phosphate [cytosol] | several | - | - | -
Chloramphenicol 3-Glucuronide diffusion extracellular to periplasm | Chloramphenicol 3-Glucuronide [extracellular space] <=> Chloramphenicol 3-Glucuronide [periplasm] | several | - | - | -
Glucuronate transport in via proton symport Chloramphenicol 3-Glucuronide, periplasmatic | Chloramphenicol 3-Glucuronide [periplasm] + H+ [periplasm] => Chloramphenicol 3-Glucuronide [cytosol] + H+ [cytosol] | several | - | - | -
beta-glucuronidase reaction product export Chloramphenicol, periplasmatic | Chloramphenicol [cytosol] => Chloramphenicol [periplasm] | several | - | - | -
Chloramphenicol diffusion extracellular to periplasm | Chloramphenicol [extracellular space] <=> Chloramphenicol [periplasm] | several | - | - | -
Cholate diffusion extracellular to periplasm | Cholate [extracellular space] <=> Cholate [periplasm] | several | - | - | -
Citrate diffusion extracellular to periplasm | Citrate [extracellular space] <=> Citrate [periplasm] | several | - | - | -
citrate transport in via proton symport, periplasmatic | Citrate [periplasm] + H+ [periplasm] => Citrate [cytosol] + H+ [cytosol] | several | - | - | -
Citrate transport via succinate antiport, periplasmatic | Citrate [periplasm] + Succinate [cytosol] <=> Citrate [cytosol] + Succinate [periplasm] | several | - | - | -
succinate transport via proton symport (2 H), periplasmatic | 2 H+ [periplasm] + Succinate [periplasm] => 2 H+ [cytosol] + Succinate [cytosol] | several | - | - | -
Succinate transport via diffusion, periplasmatic | Succinate [cytosol] <=> Succinate [periplasm] | several | - | - | -
Succintate transport via proton symport (3 H), periplasmatic | 3 H+ [periplasm] + Succinate [periplasm] => 3 H+ [cytosol] + Succinate [cytosol] | several | - | - | -
Succinate diffusion extracellular to periplasm | Succinate [extracellular space] <=> Succinate [periplasm] | several | - | - | -
Carboxycelecoxib Glucuronide diffusion extracellular to periplasm | Carboxycelecoxib Glucuronide [extracellular space] <=> Carboxycelecoxib Glucuronide [periplasm] | several | - | - | -
Glucuronate transport in via proton symport Carboxycelecoxib Glucuronide, periplasmatic | Carboxycelecoxib Glucuronide [periplasm] + H+ [periplasm] => Carboxycelecoxib Glucuronide [cytosol] + H+ [cytosol] | several | - | - | -
beta-glucuronidase reaction product export Carboxycelecoxib, periplasmatic | Carboxycelecoxib [cytosol] => Carboxycelecoxib [periplasm] | several | - | - | -
Carboxycelecoxib diffusion extracellular to periplasm | Carboxycelecoxib [extracellular space] <=> Carboxycelecoxib [periplasm] | several | - | - | -
Celecoxib Glucuronide diffusion extracellular to periplasm | Celecoxib Glucuronide [extracellular space] <=> Celecoxib Glucuronide [periplasm] | several | - | - | -
Glucuronate transport in via proton symport Celecoxib Glucuronide, periplasmatic | Celecoxib Glucuronide [periplasm] + H+ [periplasm] => Celecoxib Glucuronide [cytosol] + H+ [cytosol] | several | - | - | -
beta-glucuronidase reaction product export Celecoxib, periplasmatic | Celecoxib [cytosol] => Celecoxib [periplasm] | several | - | - | -
Celecoxib diffusion extracellular to periplasm | Celecoxib [extracellular space] <=> Celecoxib [periplasm] | several | - | - | -
beta-glucuronidase reaction product export Clopidogrel Carboxylic Acid, periplasmatic | Clopidogrel Carboxylic Acid [cytosol] => Clopidogrel Carboxylic Acid [periplasm] | several | - | - | -
Clopidogrel Carboxylic Acid diffusion extracellular to periplasm | Clopidogrel Carboxylic Acid [extracellular space] <=> Clopidogrel Carboxylic Acid [periplasm] | several | - | - | -
Clopidogrel Acyl-Beta-D-Glucuronide diffusion extracellular to periplasm | Clopidogrel Acyl-Beta-D-Glucuronide [extracellular space] <=> Clopidogrel Acyl-Beta-D-Glucuronide [periplasm] | several | - | - | -
Glucuronate transport in via proton symport Clopidogrel Acyl-Beta-D-Glucuronide, periplasmatic | Clopidogrel Acyl-Beta-D-Glucuronide [periplasm] + H+ [periplasm] => Clopidogrel Acyl-Beta-D-Glucuronide [cytosol] + H+ [cytosol] | several | - | - | -
Chloride diffusion extracellular to periplasm | Chloride [extracellular space] <=> Chloride [periplasm] | several | - | - | -
Major Facilitator(MFS) TCDB:2.A.1.14.6, periplasmatic | Chloride [periplasm] <=> Chloride [cytosol] | several | - | - | -
carbon dioxide diffusion extracellular to periplasm | CO2 [extracellular space] <=> CO2 [periplasm] | several | - | - | -
CO2 Transporter via Diffusion, periplasmatic | CO2 [periplasm] <=> CO2 [cytosol] | several | - | - | -
Co2+ diffusion extracellular to periplasm | Co2+ [extracellular space] <=> Co2+ [periplasm] | several | - | - | -
cobalt transport in/out via permease (no H+), periplasmatic | Co2+ [cytosol] <=> Co2+ [periplasm] | several | - | - | -
L-Carnitine diffusion extracellular to periplasm | L-Carnitine [extracellular space] <=> L-Carnitine [periplasm] | several | - | - | -
Carnitine/butyrobetaine antiporter, periplasmatic | L-Carnitine [periplasm] + gamma-butyrobetaine [cytosol] <=> L-Carnitine [cytosol] + gamma-butyrobetaine [periplasm] | several | - | - | -
gamma-butyrobetaine diffusion extracellular to periplasm | gamma-butyrobetaine [extracellular space] <=> gamma-butyrobetaine [periplasm] | several | - | - | -
beta-glucuronidase reaction product export cerivastatin-M1, periplasmatic | cerivastatin-M1 [cytosol] => cerivastatin-M1 [periplasm] | several | - | - | -